KBase model GCF_000011965.2: Histidine metabolism
Organism: Ruegeria pomeroyi DSS-3
16 reactions and 27 genes.
The model file names no subsystems; reactions are grouped by the subsystem or pathway that their identifiers have in BiGG, VMH, KEGG or MetaCyc, so a group may be only a fragment of its pathway.

1. 5-Amino-2-oxopentanoate:2-oxoglutarate aminotransferase, EC 2.6.1.9
   2-Oxoglutarate + L-histidinol-phosphate ⇌ L-Glutamate + imidazole acetol-phosphate  (cytosol)
   Genes: SPO_RS07480 and SPO_RS16095 and SPO_RS15345
   KEGG R03243

2. N-Formyl-L-glutamate amidohydrolase, EC 3.5.1.68
   H2O + N-Formyl-L-glutamate ⇌ L-Glutamate + Formate  (cytosol)
   Genes: SPO_RS16620 and SPO_RS11115
   KEGG R00525

3. 1-(5-phospho-D-ribosyl)-ATP:diphosphate phospho-alpha-D-ribosyl-transferase, EC 2.4.2.17
   ATP + PRPP → PPi + H+ + Phosphoribosyl-ATP  (cytosol)
   Genes: SPO_RS03380 or SPO_RS03375
   KEGG R01071

4. Phosphoribosyl-ATP pyrophosphohydrolase, EC 3.6.1.31
   H2O + Phosphoribosyl-ATP → PPi + 2 H+ + Phosphoribosyl-AMP  (cytosol)
   Genes: SPO_RS08545 and SPO_RS05855
   KEGG R04035

5. 1-(5-phospho-D-ribosyl)-AMP 1,6-hydrolase, EC 3.5.4.19
   H2O + Phosphoribosyl-AMP ⇌ phosphoribosylformiminoaicar-phosphate  (cytosol)
   Genes: SPO_RS08545 and SPO_RS05855
   KEGG R04037

6. N-(5'-Phospho-D-ribosylformimino)-5-amino-1- (5''-phospho-D-ribosyl)-4-imidazolecarboxamide ketol-isomerase, EC 5.3.1.16
   H+ + phosphoribosylformiminoaicar-phosphate ⇌ phosphoribulosylformimino-AICAR-phosphate  (cytosol)
   Genes: SPO_RS05870
   KEGG R04640

7. Imidazole-glycerol-3-phosphate synthase, EC 2.4.2.-, 4.1.3.-, 4.3.2.10
   L-Glutamine + phosphoribulosylformimino-AICAR-phosphate → L-Glutamate + 2 H+ + D-erythro-imidazol-glycerol-phosphate + AICAR  (cytosol)
   Genes: SPO_RS05890 and SPO_RS05860
   KEGG R04558

8. D-erythro-1-(Imidazol-4-yl)glycerol 3-phosphate hydro-lyase, EC 4.2.1.19
   D-erythro-imidazol-glycerol-phosphate → H2O + imidazole acetol-phosphate  (cytosol)
   Genes: SPO_RS05895
   KEGG R03457

9. L-Histidinol-phosphate phosphohydrolase, EC 3.1.3.15
   H2O + L-histidinol-phosphate → Phosphate + L-Histidinol  (cytosol)
   Genes: SPO_RS15000
   KEGG R03013

10. L-Histidinol:NAD+ oxidoreductase, EC 1.1.1.23
   NAD + L-Histidinol ⇌ NADH + H+ + L-Histidinal  (cytosol)
   Genes: SPO_RS20845
   KEGG R03012

11. L-Histidinal:NAD+ oxidoreductase, EC 1.1.1.23
   H2O + NAD + L-Histidinal → NADH + 2 H+ + L-Histidine  (cytosol)
   Genes: SPO_RS20845
   KEGG R01163

12. L-histidine ammonia-lyase (urocanate-forming), EC 4.3.1.3
   L-Histidine → NH3 + Urocanate  (cytosol)
   Genes: SPO_RS11110
   KEGG R01168

13. 4,5-Dihydro-4-oxo-5-imidazolepropanoate hydro-lyase, EC 4.2.1.49
   H+ + 4-Imidazolone-5-propanoate ⇌ H2O + Urocanate  (cytosol)
   Genes: SPO_RS11120
   KEGG R02914

14. 4-imidazolone-5-propanoate amidohydrolase, EC 3.5.2.7
   H2O + H+ + 4-Imidazolone-5-propanoate → N-Formimino-L-glutamate  (cytosol)
   Genes: SPO_RS11105
   KEGG R02288

15. N-Formimino-L-glutamate iminohydrolase, EC 3.5.3.13
   H2O + N-Formimino-L-glutamate ⇌ NH3 + N-Formyl-L-glutamate  (cytosol)
   Genes: SPO_RS11125
   KEGG R02286

16. Imidazole acetaldehyde:NAD+ oxidoreductase, EC 1.2.1.3
   H2O + NAD + Imidazole acetaldehyde → NADH + 2 H+ + 4-Imidazoleacetate  (cytosol)
   Genes: SPO_RS20335 and SPO_RS21745 and SPO_RS17060 and SPO_RS20390 and SPO_RS21620 and SPO_RS13735 and SPO_RS00490 and SPO_RS13230
   KEGG R04065

Genes: SPO_RS07480, SPO_RS16095, SPO_RS15345, SPO_RS11110, SPO_RS11125, SPO_RS03380, SPO_RS03375, SPO_RS15000, SPO_RS20845, SPO_RS16620, SPO_RS11115, SPO_RS08545, SPO_RS05855, SPO_RS05870, SPO_RS11105, SPO_RS05890, SPO_RS05860, SPO_RS20335, SPO_RS21745, SPO_RS17060, SPO_RS20390, SPO_RS21620, SPO_RS13735, SPO_RS00490, SPO_RS13230, SPO_RS11120, SPO_RS05895